Pyruvate metabolism in Escherichia coli O121 H19 str MT 2
Subsystem of AGORA2 Escherichia coli O121 H19 str MT 2, a genome-scale metabolic model of Escherichia coli O121 H19 str MT 2, version 2.01. It holds 24 reactions and 37 genes.

reaction | equation | compartment | EC | gene rule | PMID
acetaldehyde dehydrogenase (acetylating) | Acetaldehyde + CoA + NAD+ <=> Acetyl-CoA + H+ + NADH | cytosol | 1.2.1.10 | KES_RS0126510 or KES_RS0108845 | -
Acetyl-CoA:carbon-dioxide ligase (ADP-forming) | Acetyl-CoA + Carboxybiotin-carboxyl-carrier protein => Holocarboxylase (biotin covalent bound to Lys residue of apoC) + Malonyl-CoA | cytosol | 6.4.1.2 | KES_RS0104245 and KES_RS0105140 | -
Pyruvate-flavodoxin oxidoreductase (EC 1.2.7.-) | Acetyl-CoA + CO2 + Reduced ferredoxin <=> CoA + Oxidized ferredoxin + H+ + Pyruvate | cytosol | 1.2.7.1 | KES_RS0108230 | -
D-Lactate Dehydrogenase | D-lactate + NAD+ <=> H+ + NADH + Pyruvate | cytosol | 1.1.1.28 | KES_RS0105695 or KES_RS0108215 | -
pyruvate formate lyase | CoA + Pyruvate => Acetyl-CoA + Formate | cytosol | 2.3.1.54 | (KES_RS0104555 or KES_RS0116045 or KES_RS0125995 or KES_RS0109935) or (KES_RS0109940 or KES_RS0104550 or KES_RS0116040) | -
phosphotransacetylase | Acetyl-CoA + phosphate <=> Acetyl phosphate + CoA | cytosol | 2.3.1.8 | KES_RS0104150 | -
acetate kinase | Acetate + ATP <=> Acetyl phosphate + ADP | cytosol | 2.7.2.1 | KES_RS0126000 or KES_RS0104145 | -
acylphosphatase (2) | Acetyl phosphate + H2O => Acetate + H+ + phosphate | cytosol | 3.6.1.7 | KES_RS0109595 | -
Formate-hydrogen lyase | Formate + H+ => CO2 + Hydrogen | cytosol | 1.2.1.2, 1.12.1.2 | - | -
pyruvate oxidase | H2O + Pyruvate + Ubiquinone-8 => Acetate + CO2 + Ubiquinol-8 | cytosol | 1.2.2.2 | KES_RS0115805 | -
2-Oxogluterate synthase | CO2 + NADH + Succinyl-CoA => 2-Oxoglutarate + CoA + NAD+ | cytosol | 1.2.4.2, 1.8.1.4, 2.3.1.61 | KES_RS0116555 or KES_RS0116550 | -
alcohol dehydrogenase (glycerol) | D-Glyceraldehyde + H+ + NADH <=> Glycerol + NAD+ | cytosol | 1.1.1.1 | KES_RS0100675 or KES_RS0104940 or KES_RS0126510 or KES_RS0125250 or KES_RS0108335 or KES_RS0122085 | -
Lactaldehyde Dehydrogenase | H2O + (S)-lactaldehyde + NAD+ => 2 H+ + L-lactate + NADH | cytosol | 1.2.1.22 | KES_RS0125255 or KES_RS0114000 | -
L-Lactate dehydrogenase, irreversible | 2 Ferricytochrome c + L-lactate => 2 Ferrocytochrome C + 2 H+ + Pyruvate | cytosol | - | KES_RS0114195 | -
L-Lactate dehydrogenase (ubiquinone) | L-lactate + Ubiquinone-8 => Pyruvate + Ubiquinol-8 | cytosol | 1.1.2.3 | KES_RS0114195 | -
L-Lactate dehydrogenase (menaquinone) | L-lactate + Menaquinone 8 => Menaquinol 8 + Pyruvate | cytosol | 1.1.2.3 | KES_RS0114195 | -
Malic Enzyme (NADP) | L-malate + NADP+ => CO2 + NADPH + Pyruvate | cytosol | 1.1.1.40 | KES_RS0108885 | -
phosphoenolpyruvate carboxylase, reversible | H+ + Oxaloacetate + phosphate <=> CO2 + H2O + Phosphoenolpyruvate | cytosol | 4.1.1.31 | KES_RS0104530 | -
Dihydroxyacetone phosphotransferase | glycerone + Phosphoenolpyruvate => Dihydroxyacetone phosphate + Pyruvate | cytosol | 2.7.1.121 | KES_RS0126730 or KES_RS0126730 or KES_RS0126730 or KES_RS0126725 or KES_RS0126730 or KES_RS0126720 | -
Methylglyoxal Synthase | Dihydroxyacetone phosphate => methylglyoxal + phosphate | cytosol | 4.2.3.3 | KES_RS0109620 | -
Lactoylglutathione Lyase | Reduced glutathione + methylglyoxal => (R)-S-lactoylglutathionate(1-) | cytosol | 4.4.1.5 | KES_RS0102795 | -
Hydroxyacylglutathione Hydrolase | H2O + (R)-S-lactoylglutathionate(1-) => Reduced glutathione + H+ + D-lactate | cytosol | 3.1.2.6 | KES_RS0123805 | -
D-Lactate dehydrogenase irreversible | 2 Ferricytochrome c + D-lactate => 2 Ferrocytochrome C + 2 H+ + Pyruvate | cytosol | 1.1.2.4, 1.1.2.5 | KES_RS0108215 or KES_RS0105695 | -
D-lactate dehydrogenase | D-lactate + Ubiquinone-8 => Pyruvate + Ubiquinol-8 | cytosol | 1.1.2.4 | KES_RS0108215 or KES_RS0105695 | -

Genes: KES_RS0126510, KES_RS0108845, KES_RS0104245, KES_RS0105140, KES_RS0126000, KES_RS0104145, KES_RS0109595, KES_RS0116555, KES_RS0116550, KES_RS0100675, KES_RS0104940, KES_RS0125250, KES_RS0108335, KES_RS0122085, KES_RS0126730, KES_RS0126725, KES_RS0126720, KES_RS0108215, KES_RS0105695, KES_RS0123805, KES_RS0125255, KES_RS0114000, KES_RS0102795, KES_RS0114195, KES_RS0108885, KES_RS0109620, KES_RS0104555, KES_RS0116045, KES_RS0125995, KES_RS0109935, KES_RS0109940, KES_RS0104550, KES_RS0116040, KES_RS0108230, KES_RS0115805, KES_RS0104530, KES_RS0104150